# De Novo Triacylglycerol Biosynthesis TG(18:0/18:3(6Z,9Z,12Z)/22:1(13Z)) (SMP0074649, PW075665)

Organism: Bos taurus
Category: Metabolic

## Summary
A triglyceride (TG, triacylglycerol, TAG, or triacylglyceride) is an ester derived from glycerol and three fatty acids. Triglycerides are the main constituents of body fat in humans and other animals, as well as vegetable fat. They are also present in the blood to enable the bidirectional transference of adipose fat and blood glucose from the liver, and are a major component of human skin oils (Wikipedia). De novo biosynthesis of triglycerides is also known as the phosphatidic acid pathway, and it is mainly associated with the liver and adipose tissue. All membrane-localized enzymes are coloured dark green in the image. First, dihydroxyacetone phosphate (or glycerone phosphate) from glycolysis is used by the cytosolic enzyme glycerol-3-phosphate dehydrogenase [NAD(+)] to synthesize sn-glycerol 3-phosphate. Second, the mitochondrial outer membrane enzyme glycerol-3-phosphate acyltransferase esterifies an acyl-group to the sn-1 position of sn-glycerol 3-phosphate to form 1-acyl-sn-glycerol 3-phosphate (lysophosphatidic acid or LPA). The next three steps are localized to the endoplasmic reticulum membrane. The enzyme 1-acyl-sn-glycerol-3-phosphate acyltransferase converts LPA into phosphatidic acid (1,2-diacyl-sn-glycerol 3-phosphate) by esterifying an acyl-group to the sn-2 position of the glycerol backbone. Next, magnesium-dependent phosphatidate phosphatase catalyzes the conversion of phosphatidic acid into diacylglycerol. Last, the enzyme diacylglycerol O-acyltransferase synthesizes triacylglycerol from diacylglycerol and a fatty acyl-CoA.

## Proteins
Glycerol-3-phosphate dehydrogenase [NAD(+)], cytoplasmic (GPD1, Q5EA88); Dihydroxyacetone phosphate acyltransferase (GNPAT, A4IF87); Lipin 1 (LPIN1, E1BPE8); Diacylglycerol O-acyltransferase 1 (DGAT1, Q8MK44); 1-acyl-sn-glycerol-3-phosphate acyltransferase alpha (AGPAT1, Q95JH2)

## Metabolites
Coenzyme A; DG(18:0/18:3(6Z,9Z,12Z)/0:0); Dihydroxyacetone phosphate; Erucoyl-CoA; Glycerol 3-phosphate; Hydrogen Ion; LPA(18:0/0:0); NAD; NADH; PA(18:0/18:3(6Z,9Z,12Z)); Phosphate; Stearoyl-CoA; TG(18:0/18:3(6Z,9Z,12Z)/22:1(13Z)); Water; gamma-Linolenoyl-CoA

## Reactions and transport
1. NADH + Dihydroxyacetone phosphate + Hydrogen Ion => NAD + Glycerol 3-phosphate; catalyst: Glycerol-3-phosphate dehydrogenase [NAD(+)], cytoplasmic (GPD1)
2. Stearoyl-CoA + Glycerol 3-phosphate => Coenzyme A + LPA(18:0/0:0); catalyst: Dihydroxyacetone phosphate acyltransferase (GNPAT)
3. Transport: LPA(18:0/0:0) [Mitochondrial Outer Membrane] => LPA(18:0/0:0) [Endoplasmic Reticulum Membrane]
4. LPA(18:0/0:0) + gamma-Linolenoyl-CoA => Coenzyme A + PA(18:0/18:3(6Z,9Z,12Z)); catalyst: 1-acyl-sn-glycerol-3-phosphate acyltransferase alpha (AGPAT1)
5. PA(18:0/18:3(6Z,9Z,12Z)) + Water => DG(18:0/18:3(6Z,9Z,12Z)/0:0) + Phosphate; catalyst: Lipin 1 (LPIN1)
6. DG(18:0/18:3(6Z,9Z,12Z)/0:0) + Erucoyl-CoA => Coenzyme A + TG(18:0/18:3(6Z,9Z,12Z)/22:1(13Z)); catalyst: Diacylglycerol O-acyltransferase 1 (DGAT1)

## Linked pathways
Glycolysis via Dihydroxyacetone phosphate